filtered-Reactions.tbl (DriesClose/Validation-PaRMMoSaHN): phosphate acquisition
Organism: an organism or community that the file does not name
3 reactions and 1 gene.

reaction | equation | compartment | EC | gene rule | PMID
Glycerone phosphate phosphohydrolase (alkaline optimum) | H2O + Glycerone-phosphate → Phosphate + Glycerone | cytosol | 3.1.3.1 | OCPOBL_09905 | -
thiamin monophosphate phosphohydrolase | H2O + Thiamine phosphate → Phosphate + Thiamin | cytosol | 3.1.3.1 | OCPOBL_09905 | -
4-Nitrophenyl phosphate phosphohydrolase | H2O + 4-Nitrophenyl phosphate → Phosphate + PNP | cytosol | 3.1.3.1 | OCPOBL_09905 | -